One subsystem of BH (cumbof/muODE), a genome-scale metabolic model of an organism or community that the file does not name: 3 reactions and 1 gene.

- ATP + L-Homoserine → H+ + ADP + O-Phospho-L-homoserine in the cytosol. ATP:L-homoserine O-phosphotransferase (EC 2.7.1.39), no gene assigned. KEGG R01771; MetaNetX MNXR100737.
- H2O + O-Phospho-L-homoserine ⇌ Phosphate + L-Threonine in the cytosol. O-phospho-L-homoserine phosphate-lyase (adding water;L-threonine-forming) (EC 4.2.3.1), encoded by CP136423_1_2115. KEGG R01466; MetaNetX MNXR104846.
- H2O + 4-(Phosphonooxy)-threonine ⇌ Phosphate + 4-Hydroxy-L-threonine in the cytosol. O-Phospho-4-hydroxy-L-threonine phospho-lyase (adding water) (EC 4.2.3.1), encoded by CP136423_1_2115. KEGG R05086; MetaNetX MNXR95024.

Subsystem: L-threonine biosynthesis